# Cardiolipin Biosynthesis CL(15:0/i-15:0/20:0/21:0) (SMP0663456)

Organism: Rattus norvegicus
Category: Metabolite Pathway / Metabolic
Propagated by homology from SMP0222943

## Summary
Cardiolipin (CL) is an important component of the inner mitochondrial membrane where it constitutes about 20% of the total lipid composition. It is essential for the optimal function of numerous enzymes that are involved in mitochondrial energy metabolism (Wikipedia). Cardiolipin biosynthesis occurs mainly in the mitochondria, but there also exists an alternative synthesis route for CDP-diacylglycerol that takes place in the endoplasmic reticulum. This second route may supplement this pathway. All membrane-localized enzymes are coloured dark green in the image. First, dihydroxyacetone phosphate (or glycerone phosphate) from glycolysis is used by the cytosolic enzyme glycerol-3-phosphate dehydrogenase [NAD(+)] to synthesize sn-glycerol 3-phosphate. Second, the mitochondrial outer membrane enzyme glycerol-3-phosphate acyltransferase esterifies an acyl-group to the sn-1 position of sn-glycerol 3-phosphate to form 1-acyl-sn-glycerol 3-phosphate (lysophosphatidic acid or LPA). Third, the enzyme 1-acyl-sn-glycerol-3-phosphate acyltransferase converts LPA into phosphatidic acid (PA or 1,2-diacyl-sn-glycerol 3-phosphate) by esterifying an acyl-group to the sn-2 position of the glycerol backbone. PA is then transferred to the inner mitochondrial membrane to continue cardiolipin synthesis. Fourth, magnesium-dependent phosphatidate cytidylyltransferase catalyzes the conversion of PA into CDP-diacylglycerol. Fifth, CDP-diacylglycerol--glycerol-3-phosphate 3-phosphatidyltransferase synthesizes phosphatidylglycerophosphate (PGP). Sixth, phosphatidylglycerophosphatase and protein-tyrosine phosphatase dephosphorylates PGP to form phosphatidylglycerol (PG). Last, cardiolipin synthase catalyzes the synthesis of cardiolipin by transferring a phosphatidyl group from a second CDP-diacylglycerol to PG. It requires a divalent metal cation cofactor.

## References
PMID 15057822, PMID 22673903, PMID 15489334, PMID 15632090